Pathway: Base excision repair - Paenibacillus sp. E222
KEGG pathway pezz03410
Organism: Paenibacillus sp. E222 (Prokaryotes > Bacteria > Bacilli > Paenibacillus)
Genes are placed on KEGG's reference pathway by orthology. The organism may not use every step.
Class: Genetic Information Processing > Replication and repair

Genes
* nth (HW560_17805): (GenBank) endonuclease III [K10773; EC 3.2.2.-, 4.2.99.18]
* ung (HW560_15840): (GenBank) uracil-DNA glycosylase [K03648; EC 3.2.2.27]
* mutY (HW560_02055): (GenBank) A/G-specific adenine glycosylase [K03575; EC 3.2.2.31]
* HW560_18960: Fpg/Nei family DNA glycosylase [K10563; EC 3.2.2.23, 4.2.99.18]
* mutM (HW560_28520): (GenBank) DNA-formamidopyrimidine glycosylase [K10563; EC 3.2.2.23, 4.2.99.18]
* HW560_32650: mismatch-specific DNA-glycosylase [K03649; EC 3.2.2.28]
* xth (HW560_13695): (GenBank) exodeoxyribonuclease III [K01142; EC 3.1.11.2]
* HW560_18965: deoxyribonuclease IV [K01151; EC 3.1.21.2]
* HW560_23425: deoxyribonuclease IV [K01151; EC 3.1.21.2]
* HW560_31270: deoxyribonuclease IV [K01151; EC 3.1.21.2]
* polA (HW560_28525): (GenBank) DNA polymerase I [K02335; EC 2.7.7.7]
* recJ (HW560_12410): (GenBank) single-stranded-DNA-specific exonuclease RecJ [K07462; EC 3.1.-.-]
* ligA (HW560_09070): (GenBank) NAD-dependent DNA ligase LigA [K01972; EC 6.5.1.2]
